One subsystem of bin33.mdl (vicru93/Community-scale-metabolic-modelling-in-AD), a genome-scale metabolic model of an organism or community that the file does not name: 4 reactions and 41 genes.
The model file names no subsystems; reactions are grouped by the subsystem or pathway that their identifiers have in BiGG, VMH, KEGG or MetaCyc, so a group may be only a fragment of its pathway.

1. Butanoyl-CoA:acetate CoA-transferase, EC 2.8.3.8
   Acetate + Butyryl-CoA -> Acetyl-CoA + Butyrate  (cytosol)
   Genes: (bin33.fa_assembly.RAST.CDS.1632_mRNA and bin33.fa_assembly.RAST.CDS.1632) or (bin33.fa_assembly.RAST.CDS.1633 and bin33.fa_assembly.RAST.CDS.1633_mRNA)
   Rhea 30074; KEGG R01179; MetaNetX MNXR106854

2. rxn02527, EC 1.1.1.-
   NADH + H+ + Butanal -> NAD + n-Butanol  (cytosol)
   Genes: bin33.fa_assembly.RAST.CDS.1708_mRNA and bin33.fa_assembly.RAST.CDS.1708
   Rhea 33202; KEGG R03544; MetaNetX MNXR95728

3. Acetoacetate:CoA ligase (AMP-forming), EC 6.2.1.16
   ATP + CoA + Acetoacetate -> PPi + AMP + H+ + Acetoacetyl-CoA  (cytosol)
   Genes: (bin33.fa_assembly.RAST.CDS.810 and bin33.fa_assembly.RAST.CDS.1676 and bin33.fa_assembly.RAST.CDS.1431 and bin33.fa_assembly.RAST.CDS.1936 and bin33.fa_assembly.RAST.CDS.1671 and bin33.fa_assembly.RAST.CDS.923 and bin33.fa_assembly.RAST.CDS.1435_mRNA and bin33.fa_assembly.RAST.CDS.1716_mRNA and bin33.fa_assembly.RAST.CDS.1716 and bin33.fa_assembly.RAST.CDS.2010_mRNA and bin33.fa_assembly.RAST.CDS.2152_mRNA and bin33.fa_assembly.RAST.CDS.2152 and bin33.fa_assembly.RAST.CDS.2166_mRNA and bin33.fa_assembly.RAST.CDS.767 and bin33.fa_assembly.RAST.CDS.1896_mRNA and bin33.fa_assembly.RAST.CDS.810_mRNA and bin33.fa_assembly.RAST.CDS.1481_mRNA and bin33.fa_assembly.RAST.CDS.1431_mRNA and bin33.fa_assembly.RAST.CDS.1806 and bin33.fa_assembly.RAST.CDS.1081 and bin33.fa_assembly.RAST.CDS.923_mRNA and bin33.fa_assembly.RAST.CDS.1671_mRNA and bin33.fa_assembly.RAST.CDS.1676_mRNA and bin33.fa_assembly.RAST.CDS.2166 and bin33.fa_assembly.RAST.CDS.1481 and bin33.fa_assembly.RAST.CDS.1435 and bin33.fa_assembly.RAST.CDS.2010 and bin33.fa_assembly.RAST.CDS.1936_mRNA and bin33.fa_assembly.RAST.CDS.1896 and bin33.fa_assembly.RAST.CDS.1806_mRNA and bin33.fa_assembly.RAST.CDS.1081_mRNA) or bin33.fa_assembly.RAST.CDS.767
   Rhea 16120; KEGG R01357; MetaNetX MNXR95136

4. Vinylacetyl-CoA delta3-delta2-isomerase, EC 5.3.3.3
   3-Butenoyl-CoA <-> Crotonyl-CoA  (cytosol)
   Genes: bin33.fa_assembly.RAST.CDS.1328 and bin33.fa_assembly.RAST.CDS.1328_mRNA and bin33.fa_assembly.RAST.CDS.1885 and bin33.fa_assembly.RAST.CDS.1392
   Rhea 10575; KEGG R03031; MetaNetX MNXR105181

Genes: bin33.fa_assembly.RAST.CDS.1632_mRNA, bin33.fa_assembly.RAST.CDS.1632, bin33.fa_assembly.RAST.CDS.1633, bin33.fa_assembly.RAST.CDS.1633_mRNA, bin33.fa_assembly.RAST.CDS.1708_mRNA, bin33.fa_assembly.RAST.CDS.1708, bin33.fa_assembly.RAST.CDS.810, bin33.fa_assembly.RAST.CDS.1676, bin33.fa_assembly.RAST.CDS.1431, bin33.fa_assembly.RAST.CDS.1936, bin33.fa_assembly.RAST.CDS.1671, bin33.fa_assembly.RAST.CDS.923, bin33.fa_assembly.RAST.CDS.1435_mRNA, bin33.fa_assembly.RAST.CDS.1716_mRNA, bin33.fa_assembly.RAST.CDS.1716, bin33.fa_assembly.RAST.CDS.2010_mRNA, bin33.fa_assembly.RAST.CDS.2152_mRNA, bin33.fa_assembly.RAST.CDS.2152, bin33.fa_assembly.RAST.CDS.2166_mRNA, bin33.fa_assembly.RAST.CDS.767, bin33.fa_assembly.RAST.CDS.1896_mRNA, bin33.fa_assembly.RAST.CDS.810_mRNA, bin33.fa_assembly.RAST.CDS.1481_mRNA, bin33.fa_assembly.RAST.CDS.1431_mRNA, bin33.fa_assembly.RAST.CDS.1806, bin33.fa_assembly.RAST.CDS.1081, bin33.fa_assembly.RAST.CDS.923_mRNA, bin33.fa_assembly.RAST.CDS.1671_mRNA, bin33.fa_assembly.RAST.CDS.1676_mRNA, bin33.fa_assembly.RAST.CDS.2166, bin33.fa_assembly.RAST.CDS.1481, bin33.fa_assembly.RAST.CDS.1435, bin33.fa_assembly.RAST.CDS.2010, bin33.fa_assembly.RAST.CDS.1936_mRNA, bin33.fa_assembly.RAST.CDS.1896, bin33.fa_assembly.RAST.CDS.1806_mRNA, bin33.fa_assembly.RAST.CDS.1081_mRNA, bin33.fa_assembly.RAST.CDS.1328, bin33.fa_assembly.RAST.CDS.1328_mRNA, bin33.fa_assembly.RAST.CDS.1885, bin33.fa_assembly.RAST.CDS.1392

Subsystem: Butanoate metabolism